One subsystem of allOutput (diCenzo-GC/S_meliloti_pSymA_swapping), a genome-scale metabolic model of an organism or community that the file does not name: 6 reactions and 22 genes.
The model file names no subsystems; reactions are grouped by the subsystem or pathway that their identifiers have in BiGG, VMH, KEGG or MetaCyc, so a group may be only a fragment of its pathway.

1. UDP-sulfoquinovose:diacylglycerol alpha-D-sulfoquinovosyltransferase, EC 2.4.1.-
   1,2-Diacyl-sn-glycerol dioctadec-11-enoyl + UDP-6-sulfoquinovose <=> H+ + UDP + SQDG  (cytosol)
   Genes: Annotated_BL225C.CDS.9710 and Annotated_BL225C.CDS.9711

2. ATP:glycerol 3-phosphotransferase, EC 2.7.1.30
   ATP + Glycerol <=> ADP + Glycerol-3-phosphate  (cytosol)
   Genes: Annotated_BL225C.CDS.12268

3. Glycerol:NAD+ oxidoreductase, EC 1.1.1.6
   NAD + Glycerol <=> NADH + H+ + Glycerone  (cytosol)
   Genes: Annotated_BL225C.CDS.9511

4. ATP:glycerone phosphotransferase, EC 2.7.1.29
   ATP + Glycerone <=> ADP + Glycerone-phosphate  (cytosol)
   Genes: Annotated_BL225C.CDS.13476 or (Annotated_BL225C.CDS.13076 or Annotated_BL225C.CDS.13074) or (Annotated_BL225C.CDS.13073 or Annotated_BL225C.CDS.13075)

5. Glycerol:NAD+ oxidoreductase, EC 1.1.1.-, 1.1.1.1, 1.1.1.21
   NAD + Glycerol <=> NADH + H+ + D-Glyceraldehyde  (cytosol)
   Genes: (Annotated_BL225C.CDS.7727 or Annotated_BL225C.CDS.9655 or Annotated_BL225C.CDS.9406 or Annotated_BL225C.CDS.9813 or Annotated_BL225C.CDS.11716 or Annotated_BL225C.CDS.8883 or Annotated_BL225C.CDS.11080 or Annotated_BL225C.CDS.9167) or (Annotated_BL225C.CDS.11286)

6. D-Glyceraldehyde:NAD+ oxidoreductase, EC 1.2.1.3
   NAD + H2O + D-Glyceraldehyde => NADH + 2 H+ + Glycerate  (cytosol)
   Genes: (Annotated_BL225C.CDS.11514 or Annotated_BL225C.CDS.11056) or (Annotated_BL225C.CDS.4108 or Annotated_BL225C.CDS.4109)

Genes: Annotated_BL225C.CDS.9710, Annotated_BL225C.CDS.9711, Annotated_BL225C.CDS.12268, Annotated_BL225C.CDS.13476, Annotated_BL225C.CDS.13076, Annotated_BL225C.CDS.13074, Annotated_BL225C.CDS.13073, Annotated_BL225C.CDS.13075, Annotated_BL225C.CDS.9511, Annotated_BL225C.CDS.7727, Annotated_BL225C.CDS.9655, Annotated_BL225C.CDS.9406, Annotated_BL225C.CDS.9813, Annotated_BL225C.CDS.11716, Annotated_BL225C.CDS.8883, Annotated_BL225C.CDS.11080, Annotated_BL225C.CDS.9167, Annotated_BL225C.CDS.11286, Annotated_BL225C.CDS.11514, Annotated_BL225C.CDS.11056, Annotated_BL225C.CDS.4108, Annotated_BL225C.CDS.4109

Subsystem: Glycerolipid metabolism